Acinetobacter (asaldivar93/cobra): Reactions with no subsystem (part 4 of 6)
Organism: an organism or community that the file does not name
1197 reactions and 2760 genes.

566. _RXN_9380
   H+ + (2S)-2-ammonio-4-[(3-ammoniopropyl)ammonio]butanoate => 1,7-diamino-4-azaheptane + CO2  (cytosol)
   Genes: G-10629 or G-12134 or G-12136

567. _HOMOSERDEHYDROG_RXN
   L-Aspartate 4-semialdehyde + NADH + H+ <=> L-Homoserine + NAD+  (cytosol)
   Genes: EG10590 or EG10998

568. _HOMOSERKIN_RXN
   L-Homoserine + ATP => H+ + O-Phospho-L-homoserine + ADP  (cytosol)
   Genes: G-80660 or G-1361 or G-11197 or EG10999

569. _THRESYN_RXN
   O-Phospho-L-homoserine + H2O => Phosphate + L-Threonine  (cytosol)
   Genes: G-11198 or EG11000

570. _RXN_15122
   L-Threonine => (2Z)-2-aminobut-2-enoic acid + H2O + H+  (cytosol)
   Genes: HS05952 or HS06616 or EG10990 or EG10493

571. _RXN_15121
   (2Z)-2-aminobut-2-enoic acid => 2-iminiobutanoate  (cytosol)
   Genes: HS05952 or HS06616 or EG10990 or EG10493 or G-44600 or G-6564 or YAL012W or EG10582 or HS04050

572. _RXN_15123
   2-iminiobutanoate + H2O + H+ => 2-Oxobutanoate + Ammonia  (cytosol)
   Genes: STM4458

573. _THREONINE__TRNA_LIGASE_RXN
   TRNA(Thr) + L-Threonine + ATP <=> L-Threonyl-tRNA(Thr) + Diphosphate + AMP  (cytosol)
   Genes: EG11001

574. _RXN_8626
   L-Threonine + ATP <=> L-Threonine O-3-phosphate + ADP + H+  (cytosol)
   Genes: G-80557 or G-80556 or G-10070

575. _41181_RXN
   L-Threonine O-3-phosphate + H+ => D-1-Aminopropan-2-ol O-phosphate + CO2  (cytosol)
   Genes: G-9854 or G-500 or G-80556

576. _THREODEHYD_RXN
   L-Threonine + NAD+ <=> L-2-Amino-3-oxobutanoate + NADH + H+  (cytosol)
   Genes: EG12293 or EG10993

577. _THREOSPON_RXN
   L-2-Amino-3-oxobutanoate + H+ => Aminoacetone + CO2  (cytosol)

578. _AMACETOXID_RXN
   Aminoacetone + H2O + O2 => Methylglyoxal + Ammonia + Hydrogen peroxide  (cytosol)
   Genes: EG13139

579. _RXN0_4281
   H+ + Methylglyoxal + NADPH <=> Acetol + NADP+  (cytosol)
   Genes: HS01502 or AT1G54870 or AT3G04000 or AT2G24190 or AT2G37770 or AT2G37760 or EG11648 or G7564 or G7558 or G7565 or G6967

580. _RXN_8632
   Acetol + NADH + H+ <=> (S)-Propane-1,2-diol + NAD+  (cytosol)
   Genes: HS01502 or EG11904

581. _PROPANEDIOL_DEHYDRATASE_RXN
   (S)-Propane-1,2-diol => Propanal + H2O  (cytosol)
   Genes: G-80415 or STM2040 or STM2041 or STM2042

582. _L_ASPARTATE_OXID_RXN
   1-deoxy-1-(N6-lysino)-D-fructose + O2 => H+ + Iminoaspartate + Hydrogen peroxide  (cytosol)
   Genes: AT5G14760 or EG10631

583. _QUINOLINATE_SYNTHA_RXN
   Dihydroxyacetone phosphate + Iminoaspartate => Phosphate + Quinolinate + 2 H2O  (cytosol)
   Genes: AT5G50210 or EG10630

584. _QUINOPRIBOTRANS_RXN
   2 H+ + 5-Phospho-alpha-D-ribose 1-diphosphate + Quinolinate => CO2 + Nicotinate D-ribonucleotide + Diphosphate  (cytosol)
   Genes: YFR047C or G-9689 or G-9690 or AT2G01350 or HS02508 or EG11546

585. _DMBPPRIBOSYLTRANS_RXN
   Nicotinate D-ribonucleotide + 5,6-Dimethylbenzimidazole => N1-(5-Phospho-alpha-D-ribosyl)-5,6-dimethylbenzimidazole + Nicotinate + H+  (cytosol)
   Genes: G-10055 or G-10080 or G-44074 or G-44075

586. _NICOTINATEPRIBOSYLTRANS_RXN
   Nicotinate + 5-Phospho-alpha-D-ribose 1-diphosphate + ATP + H2O => Nicotinate D-ribonucleotide + Diphosphate + ADP + Phosphate  (cytosol)
   Genes: YOR209C or EG10742

587. _NICONUCADENYLYLTRAN_RXN
   Nicotinate D-ribonucleotide + ATP + H+ <=> Deamino-NAD+ + Diphosphate  (cytosol)
   Genes: YGR010W or YLR328W or HS10701 or HS08173 or HS08953 or G6350

588. _NAD_SYNTH_NH3_RXN
   Ammonia + ATP + Deamino-NAD+ => H+ + AMP + Diphosphate + NAD+  (cytosol)
   Genes: EG10663

589. _ASPARTATE__TRNA_LIGASE_RXN
   TRNA(Asp) + 1-deoxy-1-(N6-lysino)-D-fructose + ATP <=> L-Aspartyl-tRNA(Asp) + Diphosphate + AMP  (cytosol)
   Genes: G-10740 or G-10741 or EG10097

590. _ASPDECARBOX_RXN
   H+ + 1-deoxy-1-(N6-lysino)-D-fructose => Beta-Alanine + CO2  (cytosol)
   Genes: G-9457 or EG11747

591. _ASNSYNA_RXN
   ATP + 1-deoxy-1-(N6-lysino)-D-fructose + Ammonia <=> Diphosphate + AMP + L-Asparagine + H+  (cytosol)
   Genes: EG10092 or EG10091

592. _ASPARAGINE__TRNA_LIGASE_RXN
   TRNA(Asn) + L-Asparagine + ATP <=> L-Asparaginyl-tRNA(Asn) + Diphosphate + AMP  (cytosol)
   Genes: G-10743 or EG10094

593. _RXN_15741
   (1S)-1,4-anhydro-1-(4-hydroxyphenyl)-5-O-phosphonato-D-ribitol + 1-deoxy-1-(N6-lysino)-D-fructose + ATP <=> 4-(beta-D-ribofuranosyl)-N-succinylaminobenzene 5'-phosphate + ADP + Phosphate + 2 H+  (cytosol)
   Genes: G-34505

594. _ASPARTATE_RACEMASE_RXN
   1-deoxy-1-(N6-lysino)-D-fructose <=> Asp D  (cytosol)
   Genes: G-11869

595. _PHENYLALANINE__TRNA_LIGASE_RXN
   TRNA(Phe) + L-Phenylalanine + ATP <=> L-Phenylalanyl-tRNA(Phe) + Diphosphate + AMP  (cytosol)
   Genes: EG10710 or EG10709

596. _OROPRIBTRANS_RXN
   5-Phospho-alpha-D-ribose 1-diphosphate + Orotate <=> Orotidine 5'-phosphate + Diphosphate  (cytosol)
   Genes: AT3G54470 or BSU15560 or YML106W or YMR271C or EG10808

597. _OROTPDECARB_RXN
   H+ + Orotidine 5'-phosphate => CO2 + UMP  (cytosol)
   Genes: AT3G54470 or BSU15550 or YEL021W or EG10809

598. _URACIL_PRIBOSYLTRANS_RXN
   5-Phospho-alpha-D-ribose 1-diphosphate + Uracil => Diphosphate + UMP  (cytosol)
   Genes: YHR128W or AT3G53900 or EG11332

599. _RXN_8124
   4-Hydroxybenzoate + 5-Phospho-alpha-D-ribose 1-diphosphate + H+ <=> (1S)-1,4-anhydro-1-(4-hydroxyphenyl)-5-O-phosphonato-D-ribitol + CO2 + Diphosphate  (cytosol)
   Genes: G-11117

600. _RXN_10012
   CPD-10768 + 5-Phospho-alpha-D-ribose 1-diphosphate <=> CPD-10770 + Diphosphate  (cytosol)

601. _RXN_10013
   CPD-10770 + ATP <=> CPD-10771 + AMP  (cytosol)

602. _RXN_10014
   CPD-10771 + (S)-2-Hydroxyglutarate <=> 7,8-dihydromethanopterin + Diphosphate  (cytosol)

603. _RXN_15555
   7,8-dihydromethanopterin + A(H2) <=> 5,6,7,8-tetrahydromethanopterin + A  (cytosol)
   Genes: G-27163

604. _RXN_2882
   Formaldehyde + 5,6,7,8-tetrahydromethanopterin => 1-{4-[(6S,6aR,7R)-3-amino-6,7-dimethyl-1-oxo-1,2,5,6,6a,7-hexahydroimidazo[1,5-f]pteridin-8(9H)-yl]phenyl}-1-deoxy-5-O-(5-O-{[(1S)-1,3-dicarboxypropoxy](hydroxy)phosphoryl}-alpha-D-ribofuranosyl)-D-ribitol + H2O  (cytosol)
   Genes: G-3041

605. _RXN_2883
   1-{4-[(6S,6aR,7R)-3-amino-6,7-dimethyl-1-oxo-1,2,5,6,6a,7-hexahydroimidazo[1,5-f]pteridin-8(9H)-yl]phenyl}-1-deoxy-5-O-(5-O-{[(1S)-1,3-dicarboxypropoxy](hydroxy)phosphoryl}-alpha-D-ribofuranosyl)-D-ribitol + NAD+ <=> 1-{4-[(6S,6aR,7R)-3-amino-6,7-dimethyl-1-oxo-1,2,5,6,6a,7-hexahydro-8H-imidazo[1,5-f]pteridin-10-ium-8-yl]phenyl}-1-deoxy-5-O-(5-O-{[(1S)-1,3-dicarboxypropoxy](hydroxy)phosphoryl}-alpha-D-ribofuranosyl)-D-ribitol + NADH  (cytosol)
   Genes: G-3001 or G-3082 or G-3105

606. _35427_RXN
   1-{4-[(6S,6aR,7R)-3-amino-6,7-dimethyl-1-oxo-1,2,5,6,6a,7-hexahydro-8H-imidazo[1,5-f]pteridin-10-ium-8-yl]phenyl}-1-deoxy-5-O-(5-O-{[(1S)-1,3-dicarboxypropoxy](hydroxy)phosphoryl}-alpha-D-ribofuranosyl)-D-ribitol + H2O <=> H+ + 5-Formyl-5,6,7,8-tetrahydromethanopterin  (cytosol)
   Genes: G-353 or G-3061

607. _RXN_2884
   5-Formyl-5,6,7,8-tetrahydromethanopterin + H2O => H+ + Formate + 5,6,7,8-tetrahydromethanopterin  (cytosol)
   Genes: G-3103 or G-3102 or G-3101 or G-3104

608. _RIBULP3EPIM_RXN
   D-Xylulose 5-phosphate <=> D-Ribulose 5-phosphate  (cytosol)
   Genes: G-394 or G-164 or G-7583 or M004

609. _DARAB5PISOM_RXN
   D-Ribulose 5-phosphate <=> D-Arabinose 5-phosphate  (cytosol)
   Genes: AT3G54690 or EG10973 or G7662

610. _RXN_16804
   D-Arabinose 5-phosphate <=> 5-O-phosphonato-D-arabinofuranose  (cytosol)

611. _R10_RXN
   D-Ribulose 5-phosphate + Formaldehyde => CPD-26  (cytosol)
   Genes: G-3184 or G-3185 or G-3201 or G-44608

612. _R12_RXN
   CPD-26 <=> Beta-D-Fructose 6-phosphate  (cytosol)
   Genes: G-3202 or G-3203 or G-44608

613. _PGLUCISOM_RXN
   D-Glucose 6-phosphate <=> Beta-D-Fructose 6-phosphate  (cytosol)
   Genes: G-1641 or AT4G24620 or G-9931 or G-9935 or HS02693 or G-196 or G-14846 or YBR196C or G-9170 or G-12037 or G-3205 or G185E-5101 or G-58750 or EG10702

614. _6PFRUCTPHOS_RXN
   ATP + Beta-D-Fructose 6-phosphate => H+ + ADP + 1,6-di-O-phosphono-beta-D-fructofuranose  (cytosol)
   Genes: G-15965 or G-197 or G-9934 or HS06881 or HS07832 or HS00894 or G-17785 or YMR205C or YGR240C or EG10699 or EG10700

615. _F16BDEPHOS_RXN
   1,6-di-O-phosphono-beta-D-fructofuranose + H2O => Beta-D-Fructose 6-phosphate + Phosphate  (cytosol)
   Genes: G-405 or G-11888 or AT1G43670 or AT3G54050-WS or HS09189 or HS05462 or EG10727 or EG11239 or EG11245 or EG11517 or EG10283

616. _2TRANSKETO_RXN
   Beta-D-Fructose 6-phosphate + Glyceraldehyde 3-phosphate <=> D-Erythrose 4-phosphate + D-Xylulose 5-phosphate  (cytosol)
   Genes: G-404 or G-165 or EG12100 or EG11427

617. _TRANSALDOL_RXN
   Sedoheptulose 7-phosphate + Glyceraldehyde 3-phosphate <=> Beta-D-Fructose 6-phosphate + D-Erythrose 4-phosphate  (cytosol)
   Genes: EG11556

618. _ERYTH4PDEHYDROG_RXN
   D-Erythrose 4-phosphate + NAD+ + H2O => 4-Phospho-D-erythronate + NADH + 2 H+  (cytosol)
   Genes: EG10368

619. _ERYTHRON4PDEHYDROG_RXN
   4-Phospho-D-erythronate + NAD+ <=> H+ + 2-Oxo-3-hydroxy-4-phosphobutanoate + NADH  (cytosol)
   Genes: G0-9461

620. _DAHPSYN_RXN
   Phosphoenolpyruvate + D-Erythrose 4-phosphate + H2O => 2-Dehydro-3-deoxy-D-arabino-heptonate 7-phosphate + Phosphate  (cytosol)
   Genes: G-279 or EG10078 or EG10080 or EG10079

621. _3_DEHYDROQUINATE_SYNTHASE_RXN
   2-Dehydro-3-deoxy-D-arabino-heptonate 7-phosphate => 3-Dehydroquinate + Phosphate  (cytosol)
   Genes: EG10074 or YDR127W or G-280

622. _3_DEHYDROQUINATE_DEHYDRATASE_RXN
   3-Dehydroquinate <=> H2O + 3-Dehydroshikimate  (cytosol)
   Genes: G-281 or G-32 or G-11731 or G-11160 or YDR127W or G-11730 or G-11738 or AT3G06350 or EG10076

623. _SHIKIMATE_5_DEHYDROGENASE_RXN
   H+ + 3-Dehydroshikimate + NADPH => Shikimate + NADP+  (cytosol)
   Genes: G-282 or YDR127W or AT3G06350 or G-34510 or EG10077

624. _SHIKIMATE_KINASE_RXN
   Shikimate + ATP => H+ + Shikimate 5-phosphate + ADP  (cytosol)
   Genes: G-283 or YDR127W or AT2G21940 or AT4G39540 or G-34509 or EG10081 or EG10082

625. _RXN_8771
   Reduced FMN + O2 <=> 5,6-Dimethylbenzimidazole + D-Erythrose 4-phosphate + 2,4,5,6-pyrimidinetetrol  (cytosol)
   Genes: G-10023

626. _FRUCTOSE_6_PHOSPHATE_PHOSPHOKETOLASE_RXN
   Phosphate + Beta-D-Fructose 6-phosphate => H2O + D-Erythrose 4-phosphate + Acetyl phosphate  (cytosol)
   Genes: G-9716 or G-9717 or G-9941

627. _MANNPISOM_RXN
   Beta-D-Fructose 6-phosphate <=> D-mannopyranose 6-phosphate  (cytosol)
   Genes: G-10181 or G-10182 or G-58750 or EG10566

628. _PHOSMANMUT_RXN
   D-mannopyranose 6-phosphate <=> 1-O-phosphono-alpha-D-mannopyranose  (cytosol)
   Genes: G-151 or G-10180 or AT2G45790 or G-43921 or EG10162

629. _27713_RXN
   H+ + 1-O-phosphono-alpha-D-mannopyranose + GTP <=> GDP-D-mannose + Diphosphate  (cytosol)
   Genes: AT2G39770 or G-10182 or G-10184 or G-10181 or EG10161

630. _GDPMANDEHYDRA_RXN
   GDP-D-mannose => GDP-4-dehydro-6-deoxy-D-mannose + H2O  (cytosol)
   Genes: AT3G51160 or G-9848 or G-9852 or G-10340 or G-10345 or G-43700 or EG11787

631. _GDP_6_DEOXY_D_TALOSE_4_DEHYDROGENASE_RXN
   GDP-4-dehydro-6-deoxy-D-mannose + NADH + H+ <=> GDP-6-deoxy-D-talose + NAD+  (cytosol)
   Genes: G-10341

632. _GDP_4_DEHYDRO_D_RHAMNOSE_REDUCTASE_RXN
   GDP-4-dehydro-6-deoxy-D-mannose + NADH + H+ <=> GDP-6-deoxy-D-mannose + NAD+  (cytosol)
   Genes: G-9851 or G-9853

633. _FCLEPIM_RXN
   GDP-4-dehydro-6-deoxy-D-mannose <=> GDP-4-dehydro-beta-L-fucose  (cytosol)
   Genes: AT1G73250 or EG11788

634. _FCLREDUCT_RXN
   GDP-4-dehydro-beta-L-fucose + NADPH + H+ <=> GDP-beta-L-fucose + NADP+  (cytosol)
   Genes: AT1G73250 or EG11788

635. _BM_Carbohydrates
   2e-06 GDP-D-mannose + 0.000448 Glycogen + 2.6e-05 Sucrose => Carbohydrates  (cytosol)

636. _SUCROSE_PHOSPHATE_SYNTHASE_RXN
   UDPglucose + Beta-D-Fructose 6-phosphate => 6-O-Phosphonosucrose + UDP + H+  (cytosol)
   Genes: G-17675 or G-17674 or G-17673

637. _SUCROSE_PHOSPHATASE_RXN
   6-O-Phosphonosucrose + H2O => Sucrose + Phosphate  (cytosol)
   Genes: G-17676 or G-17673

638. _SUCROSE_PHOSPHORYLASE_RXN
   Sucrose + Phosphate => Beta-D-fructose + 1-O-phosphono-alpha-D-glucopyranose  (cytosol)
   Genes: G-9706 or G-9707

639. _FRUCTOKINASE_RXN
   Beta-D-fructose + ATP => H+ + Beta-D-Fructose 6-phosphate + ADP  (cytosol)
   Genes: G-9681 or G-9695 or G-9704 or AT4G29130 or G-9868 or G-9932 or EG11288

640. _SORBDEG_PWY
   D-Sorbitol 6-phosphate + NAD+ <=> Beta-D-Fructose 6-phosphate + NADH + H+  (cytosol)
   Genes: G-134 or G-9972 or EG10971

641. _PHOSPHOGLUCMUT_RXN
   1-O-phosphono-alpha-D-glucopyranose <=> D-Glucose 6-phosphate  (cytosol)
   Genes: EG12144 or G185E-7330 or G-43921 or G-12038 or YKL127W or YMR105C or AT5G51820 or HS09924 or HS01335 or G-4642 or G-4541 or G-1241 or G-80688

642. _GLU6PDEHYDROG_RXN
   D-Glucose 6-phosphate + NADP+ => 6-phospho-D-glucono-1,5-lactone + NADPH + H+  (cytosol)
   Genes: G-9944 or YNL241C or HS08467 or G-3206 or EG11221

643. _6PGLUCONOLACT_RXN
   6-phospho-D-glucono-1,5-lactone + H2O => H+ + 6-Phospho-D-gluconate  (cytosol)
   Genes: AT5G24400 or HS05370 or HS00614 or G6397

644. _RXN_3341
   6-Phospho-D-gluconate + NAD+ => D-Ribulose 5-phosphate + CO2 + NADH  (cytosol)
   Genes: G-3221 or G-9942

645. _DIOHBUTANONEPSYN_RXN
   D-Ribulose 5-phosphate => H+ + Formate + 3,4-dihydroxy-2-butanone 4-phosphate  (cytosol)
   Genes: G-11172 or G-11178 or AT5G64300 or EG10465

646. _LUMAZINESYN_RXN
   4-(1-D-Ribitylamino)-5-aminouracil + 3,4-dihydroxy-2-butanone 4-phosphate => 6,7-Dimethyl-8-(1-D-ribityl)lumazine + H+ + Phosphate + 2 H2O  (cytosol)
   Genes: YOL143C or G-11173 or G-11176 or AT2G44050 or EG11322

647. _RIBOFLAVIN_SYN_RXN
   2 6,7-Dimethyl-8-(1-D-ribityl)lumazine + H+ => 4-(1-D-Ribitylamino)-5-aminouracil + Riboflavin  (cytosol)
   Genes: YBR256C or G-11171 or G-11175 or AT2G20690 or EG11406

648. _RIBOFLAVINKIN_RXN
   Riboflavin + ATP <=> FMN + ADP + H+  (cytosol)
   Genes: YDR236C or G-11174 or AT4G21470 or HS05938 or EG11079

649. _FADSYN_RXN
   FMN + ATP + H+ <=> FAD + Diphosphate  (cytosol)
   Genes: YDL045C or G-11174 or AT4G21470 or HS08520 or G-12754 or EG11079

650. _FMNREDUCT_RXN
   FMN + NADH + 2 H+ <=> Reduced FMN + NAD+  (cytosol)
   Genes: G-10077 or G-14969 or EG10334

651. _PGLUCONDEHYDRAT_RXN
   6-Phospho-D-gluconate => 2-Dehydro-3-deoxy-D-gluconate 6-phosphate + H2O  (cytosol)
   Genes: EG10257

652. _KDPGALDOL_RXN
   2-Dehydro-3-deoxy-D-gluconate 6-phosphate => Glyceraldehyde 3-phosphate + Pyruvate  (cytosol)
   Genes: G-3765 or G-3788 or G-12014 or G-17632 or G-44178 or EG10256

653. _RXN_9952
   6-Phospho-D-gluconate + NADP+ => D-Ribulose 5-phosphate + CO2 + NADPH  (cytosol)
   Genes: G-5301 or HS06949 or EG10411

654. _GLUCOSE_1_PHOSPHAT_RXN
   H2O + 1-O-phosphono-alpha-D-glucopyranose => Phosphate + D-Glucose  (cytosol)
   Genes: EG10033 or EG11850

655. _GLUCOKIN_RXN
   D-Glucose + ATP => D-Glucose 6-phosphate + ADP + H+  (cytosol)
   Genes: G-4481 or G-4581 or HS02935 or YCL040W or G-14845 or G-4621 or HS08136 or HS08399 or HS08548 or G-9868 or AT2G19860 or AT4G29130 or EG12957

656. _RXN_21092
   CPD0-1027 + Phosphate <=> Amylotriose + 1-O-phosphono-alpha-D-glucopyranose  (cytosol)
   Genes: EG10560

657. _GLUC1PADENYLTRANS_RXN
   H+ + 1-O-phosphono-alpha-D-glucopyranose + ATP => ADPglucose + Diphosphate  (cytosol)
   Genes: G-1243 or G-1242 or G-1302 or G-1301 or GIO2-1211 or GIO2-230 or G185E-5383 or G-55148 or EG10379

658. _GLYCOGENSYN_RXN
   ADPglucose <=> 1,4-alpha-D-glucan + ADP  (cytosol)
   Genes: G-1321 or G-1322 or GIO2-1735 or AT5G24300 or EG10377

659. _GLYCOGEN_BRANCH_RXN
   1,4-alpha-D-glucan => Glycogen  (cytosol)
   Genes: EG10378

660. _GLYCOPHOSPHORYL_RXN
   Glycogen + Phosphate => CPD0-971 + 1-O-phosphono-alpha-D-glucopyranose  (cytosol)
   Genes: YPR160W or G-14902 or HS02178 or HS02099 or HS00949 or EG10380 Closed in the default model.

661. _RXN0_5146
   CPD0-971 + H2O => Maltotetraose + CPD0-1027  (cytosol)
   Genes: EG10381

662. _RXN_9024
   CPD0-1027 + H2O => D-Glucose  (cytosol)
   Genes: YIL099W

663. _RXN_9025
   CPD0-1027 + Phosphate => 1-O-phosphono-alpha-D-glucopyranose  (cytosol)
   Genes: YPR160W or HS02178 or HS02099 or HS00949

664. _GALACTURIDYLYLTRANS_RXN
   UDPglucose + Alpha-D-Galactose 1-phosphate <=> HSCJRCZFDFQWRP-ABVWGUQPSA-L + 1-O-phosphono-alpha-D-glucopyranose  (cytosol)
   Genes: G-12067 or HS06274 or EG10366

665. _UDPGLUCEPIM_RXN
   HSCJRCZFDFQWRP-ABVWGUQPSA-L <=> UDPglucose  (cytosol)
   Genes: G-4662 or AT1G12780 or BSU38860 or HS04117 or G-43852 or G-43853 or G185E-7913 or EG10362

666. _GLUC1PURIDYLTRANS_RXN
   1-O-phosphono-alpha-D-glucopyranose + UTP + H+ <=> UDPglucose + Diphosphate  (cytosol)
   Genes: G-146 or AT3G03250 or BSU35670 or G-8664 or HS10006 or MGI:2183447 or AT5G52560 or YKL035W or G-12068 or AT2G35020 or G-43855 or G-44003 or G-44701 or EG11319

667. _UGD_RXN
   UDPglucose + 2 NAD+ + H2O <=> 2 NADH + 3 H+ + UDP-D-glucuronate  (cytosol)
   Genes: G-8608 or MGI:1306785 or G-17652 or G-44002 or BSU35580 or G7091

668. _UDP_GLUCURONATE_4_EPIMERASE_RXN
   UDP-D-glucuronate <=> UDPgalacturonate  (cytosol)
   Genes: AT2G45310 or G-17651

669. _DTDPGLUCOSEPP_RXN
   DTTP + 1-O-phosphono-alpha-D-glucopyranose + H+ <=> DTDPglucose + Diphosphate  (cytosol)
   Genes: G-14788 or G-14824 or G-14872 or G-14873 or G-14891 or G-15268 or G-15349 or G-16079 or G-17639 or G-17851 or G-17882 or G-27219 or G-12396 or G-44102 or G-44655 or G-58749 or EG11454 or EG11978

670. _DTDPGLUCDEHYDRAT_RXN
   DTDPglucose => H2O + DTDP-4-dehydro-6-deoxy-D-glucose  (cytosol)
   Genes: G-14772 or G-14822 or G-14871 or G-14874 or G-14890 or G-15269 or G-15350 or G-16080 or G-17640 or G-17852 or G-17881 or G-27220 or G-12397 or G-44101 or G-44656 or EG11453 or EG12412

671. _DTDPDEHYDRHAMEPIM_RXN
   DTDP-4-dehydro-6-deoxy-D-glucose => DTDP-4-KETO-L-RHAMNOSE  (cytosol)
   Genes: G-15270 or G-16081 or G-27221 or G-44657 or AT1G63000 or EG11979

672. _DTDPDEHYRHAMREDUCT_RXN
   DTDP-4-KETO-L-RHAMNOSE + NADPH + H+ <=> Thymidine 5'-(trihydrogen diphosphate), P'-(6-deoxy-beta-L-mannopyranosyl) ester + NADP+  (cytosol)
   Genes: G-15271 or G-27222 or AT1G63000

673. _RXN0_5182
   Maltotetraose + Phosphate => Amylotriose + 1-O-phosphono-alpha-D-glucopyranose  (cytosol)
   Genes: EG10560

674. _RXN0_5183
   Amylotriose + H2O => Maltose + D-Glucose  (cytosol)
   Genes: EG10565

675. _AMYLOMALT_RXN
   Amylotriose + Maltose => Maltotetraose + D-Glucose  (cytosol)
   Genes: AT5G64860 or G-1591 or AT2G40840 or EG10561

676. _RXN_12193
   Maltose + Linear maltodextrin => D-Glucose  (cytosol)
   Genes: G-12578

677. _RXN_19947
   CPD0-971 => CPD0-1027  (cytosol)
   Genes: HS08717 or YPR184W

678. _32148_RXN
   Sucrose + H2O => Beta-D-fructose + D-Glucose  (cytosol)
   Genes: G-43901 or AT4G09510 or HS01688

679. _PHOSPHOKETOLASE_RXN
   Phosphate + D-Xylulose 5-phosphate => H2O + Glyceraldehyde 3-phosphate + Acetyl phosphate  (cytosol)
   Genes: G-9941 or G-9717 or G-9716

680. _XYLULOKIN_RXN
   D-Xylulose + ATP <=> H+ + D-Xylulose 5-phosphate + ADP  (cytosol)
   Genes: G-9444 or G-9446 or G-9448 or G-10036 or G-10081 or EG11075

681. _GLYC3PDEHYDROGBIOSYN_RXN
   Dihydroxyacetone phosphate + NADH + H+ <=> Glycerol 3-phosphate + NAD+  (cytosol)
   Genes: G-14980 or G-55147 or EG20091

682. _RXN_1381
   Acyl-CoA + Glycerol 3-phosphate <=> 1 Acyl sn glycerol 3 phosphate + CoA  (cytosol)
   Genes: YKR067W or G3O-4104 or AT5G60620 or HS04350 or EG10740

683. _RXN_1623
   Acyl-CoA + 1 Acyl sn glycerol 3 phosphate <=> a 1,2-diacyl-sn-glycerol 3-phosphate + CoA  (cytosol)
   Genes: LAT1 or G-9398 or HS00452 or HS09762 or HS09990 or HS08470 or HS08034 or YDL052C or EG11377

684. _1_ACYLGLYCEROL_3_P_ACYLTRANSFER_RXN
   Acyl-[acyl-carrier protein] + 1 Acyl sn glycerol 3 phosphate => a 1,2-diacyl-sn-glycerol 3-phosphate + Acyl carrier protein  (cytosol)
   Genes: G-10763 or AT4G30580 or YDL052C or EG11377

685. _RXN_11474
   Malonyl-[acp] methyl ester + Malonyl-[acyl-carrier protein] + H+ <=> 3-Ketoglutaryl-[acp] methyl ester + CO2 + Acyl carrier protein  (cytosol)

686. _RXN_11476
   3-Ketoglutaryl-[acp] methyl ester + NADPH + H+ <=> 3-Hydroxyglutaryl-[acyl-carrier protein] methyl ester + NADP+  (cytosol)
   Genes: EG11318

687. _RXN_11477
   3-Hydroxyglutaryl-[acyl-carrier protein] methyl ester <=> Enoylglutaryl-[acyl-carrier protein] methyl ester + H2O  (cytosol)
   Genes: EG11284

688. _RXN_11478
   Enoylglutaryl-[acyl-carrier protein] methyl ester + NADH + H+ <=> Glutaryl-[acyl-carrier protein] methyl ester + NAD+  (cytosol)
   Genes: EG11528

689. _RXN_11479
   Glutaryl-[acyl-carrier protein] methyl ester + Malonyl-[acyl-carrier protein] + H+ <=> 3-Ketopimeloyl-[acp] methyl ester + CO2 + Acyl carrier protein  (cytosol)
   Genes: EG10274

690. _RXN_11480
   3-Ketopimeloyl-[acp] methyl ester + NADPH + H+ <=> 3-Hydroxypimeloyl-[acyl-carrier protein] methyl ester + NADP+  (cytosol)
   Genes: EG11318

691. _RXN_11481
   3-Hydroxypimeloyl-[acyl-carrier protein] methyl ester <=> Enoylpimeloyl-[acyl-carrier protein] methyl ester + H2O  (cytosol)
   Genes: EG11284

692. _RXN_11482
   Enoylpimeloyl-[acyl-carrier protein] methyl ester + NADH + H+ <=> Pimeloyl-[acyl-carrier protein] methyl ester + NAD+  (cytosol)
   Genes: EG11528

693. _RXN_11483
   Pimeloyl-[acyl-carrier protein] methyl ester + H2O <=> Pimeloyl-[acyl-carrier protein] + Methanol + H+  (cytosol)
   Genes: G-58840 or G-15494 or G-15495 or G-17965 or HP0287 or EG10122

694. _METHYLGALLATE_RXN
   3,4-dihydroxy-5-methoxybenzoate + O2 <=> H+ + 2-Pyrone-4,6-dicarboxylate + Methanol  (cytosol)
   Genes: G-2262 or G-2261 or G-11550 or G-11551 or G-11552

695. _RXN_2462
   2-Pyrone-4,6-dicarboxylate + H2O => (1E)-4-oxobut-1-ene-1,2,4-tricarboxylic acid + H+  (cytosol)
   Genes: G-11547 or G-2543 or G-2546

696. _RXN_9983
   (1E)-4-oxobut-1-ene-1,2,4-tricarboxylic acid <=> (1E,3E)-4-hydroxybuta-1,3-diene-1,2,4-tricarboxylic acid  (cytosol)
   Genes: G1G01-2697

697. _RXN_2463
   (1E,3E)-4-hydroxybuta-1,3-diene-1,2,4-tricarboxylic acid + H2O <=> 2-Hydroxy-4-oxobutane-1,2,4-tricarboxylate  (cytosol)
   Genes: G-11553 or G-2547 or G-2283 or G1G01-2699

698. _RXN_2464
   2-Hydroxy-4-oxobutane-1,2,4-tricarboxylate => Pyruvate + Oxaloacetate  (cytosol)
   Genes: G-2548 or G-2549 or G-12460 or G-2284 or G1G01-2698

699. _METHANOL_DEHYDROGENASE_RXN
   Methanol + NAD+ => H+ + Formaldehyde + NADH  (cytosol)
   Genes: G-12006 or G18NG-12424 or G3O-32155

700. _FORMALDEHYDE_DEHYDROGENASE_RXN
   Formaldehyde + NAD+ + H2O => Formate + NADH + 2 H+  (cytosol)
   Genes: G-3161 or G18NG-12413

701. _RXN_2841
   Mma + 2 Oxidized-Amicyanins + H2O <=> Ammonia + Formaldehyde + 2 H+ + 2 Reduced amicyanin  (cytosol)
   Genes: G-2962 or G-2961 or G-2966 or G-2965 or G-2968 or G-2967 or G-2970 or G-2969

702. _RXN_16629
   Octadecenoyl-[acp] + Malonyl-[acyl-carrier protein] + H+ <=> 11Z-3-oxo-icos-11-enoyl-ACPs + Acyl carrier protein + CO2  (cytosol)
   Genes: G-44012

703. _RXN_16630
   11Z-3-oxo-icos-11-enoyl-ACPs + NADPH + H+ <=> 3R-11Z-3-hydroxy-icos-11-enoyl-ACPs + NADP+  (cytosol)
   Genes: G-44013

704. _RXN_16631
   3R-11Z-3-hydroxy-icos-11-enoyl-ACPs <=> 2E-11Z-icosa-2-11-dienoyl-ACPs + H2O  (cytosol)
   Genes: G-44009

705. _RXN_16632
   2E-11Z-icosa-2-11-dienoyl-ACPs + NADH + H+ <=> 11Z-icos-11-enoyl-ACPs + NAD+  (cytosol)
   Genes: G-44014

706. _RXN_16625
   7Z-hexadec-7-enoyl-ACPs + Malonyl-[acyl-carrier protein] + H+ <=> 9Z-3-oxo-octadec-9-enoyl-ACPs + Acyl carrier protein + CO2  (cytosol)
   Genes: G-44012

707. _RXN_16626
   9Z-3-oxo-octadec-9-enoyl-ACPs + NADPH + H+ <=> 3R-9Z-3-hydroxy-octadec-9-enoyl-ACPs + NADP+  (cytosol)
   Genes: G-44013

708. _RXN_16627
   3R-9Z-3-hydroxy-octadec-9-enoyl-ACPs <=> 2E-9Z-octadeca-2-9-dienoyl-ACPs + H2O  (cytosol)
   Genes: G-44009

709. _RXN_16628
   2E-9Z-octadeca-2-9-dienoyl-ACPs + NADH + H+ <=> Octadecenoyl-[acp] + NAD+  (cytosol)
   Genes: G-44014

710. _RXN_16621
   5Z-tetradec-5-enoyl-ACPs + Malonyl-[acyl-carrier protein] + H+ <=> 7Z-3-oxo-hexadec-7-enoyl-ACPs + Acyl carrier protein + CO2  (cytosol)
   Genes: G-44012

711. _RXN_16622
   7Z-3-oxo-hexadec-7-enoyl-ACPs + NADPH + H+ <=> 3R-7Z-3-hydroxy-hexadec-7-enoyl-ACPs + NADP+  (cytosol)
   Genes: G-44013

712. _RXN_16623
   3R-7Z-3-hydroxy-hexadec-7-enoyl-ACPs <=> 2E-7Z-hexadeca-2-7-dienoyl-ACPs + H2O  (cytosol)
   Genes: G-44009

713. _RXN_16624
   2E-7Z-hexadeca-2-7-dienoyl-ACPs + NADH + H+ <=> 7Z-hexadec-7-enoyl-ACPs + NAD+  (cytosol)
   Genes: G-44014

714. _RXN_16615
   3Z-dodec-3-enoyl-ACPs + Malonyl-[acyl-carrier protein] + H+ <=> 5Z-3-oxo-tetradec-5-enoyl-ACPs + Acyl carrier protein + CO2  (cytosol)
   Genes: G-44012

715. _RXN_16616
   5Z-3-oxo-tetradec-5-enoyl-ACPs + NADPH + H+ <=> 3R-5Z-3-hydroxy-tetradec-5-enoyl-ACPs + NADP+  (cytosol)
   Genes: G-44013

716. _RXN_16619
   3R-5Z-3-hydroxy-tetradec-5-enoyl-ACPs <=> 2E-5Z-tetradeca-2-5-dienoyl-ACPs + H2O  (cytosol)
   Genes: G-44009

717. _RXN_16620
   2E-5Z-tetradeca-2-5-dienoyl-ACPs + NADH + H+ <=> 5Z-tetradec-5-enoyl-ACPs + NAD+  (cytosol)
   Genes: G-44014

718. _RXN0_2141
   Cis-delta-3-decenoyl-ACPs + Malonyl-[acyl-carrier protein] + H+ <=> a (5Z)-3-oxo-dodec-5-enoyl-[acp] + Acyl carrier protein + CO2  (cytosol)
   Genes: G-44022 or HP0558 or EG10274

719. _RXN1G_4143
   a trans-keto-C61-meroacyl-[acp] + ATP + H2O <=> CPD1G-408 + Diphosphate + Acyl carrier protein  (cytosol)
   Genes: G185E-8097

720. _RXN1G_4142
   a cis-keto-C60-meroacyl-[acp] + ATP + H2O <=> CPD1G-360 + Diphosphate + Acyl carrier protein  (cytosol)
   Genes: G185E-8097

721. _RXN1G_4141
   a trans-methoxy-C60-meroacyl-[acp] + ATP + H2O <=> CPD1G-252 + Diphosphate + Acyl carrier protein  (cytosol)
   Genes: G185E-8097

722. _RXN1G_4140
   a cis-methoxy-C59-meroacyl-[acp] + ATP + H2O <=> CPD1G-204 + Diphosphate + Acyl carrier protein  (cytosol)
   Genes: G185E-8097

723. _RXN1G_3993
   a C52-alpha-meroacyl-[acp] + ATP + H2O <=> CPD1G-124 + Diphosphate + Acyl carrier protein  (cytosol)
   Genes: G185E-8097

724. _RXN1G_582
   a cis,cis-delta19-37-C56:2-[acp] + Malonyl-[acyl-carrier protein] + H+ <=> a cis,cis-delta21,39-3-oxo-C58:2-[acp] + Acyl carrier protein + CO2  (cytosol)
   Genes: G185E-6462

725. _RXN1G_374
   a cis,cis-delta17,35-C54:2-[acp] + Malonyl-[acyl-carrier protein] + H+ <=> a cis,cis-delta19,37-3-oxo-C56:2-[acp] + Acyl carrier protein + CO2  (cytosol)
   Genes: G185E-6462

726. _RXN1G_1212
   a cis,cis-delta13,31-C50:2-[acp] + Malonyl-[acyl-carrier protein] + H+ <=> a cis,cis-delta15,33-3-oxo-C52:2-[acp] + Acyl carrier protein + CO2  (cytosol)
   Genes: G185E-6462

727. _RXN1G_1015
   a cis,cis-delta11,29-C48:2-[acp] + Malonyl-[acyl-carrier protein] + H+ <=> a cis,cis-delta13,31-3-oxo-C50:2-[acp] + Acyl carrier protein + CO2  (cytosol)
   Genes: G185E-6462

728. _RXN1G_818
   a cis,cis-delta9,27-C46:2-[acp] + Malonyl-[acyl-carrier protein] + H+ <=> a cis,cis-delta11,29-3-oxo-C48:2-[acp] + Acyl carrier protein + CO2  (cytosol)
   Genes: G185E-6462

729. _RXN1G_557
   a cis,cis-delta7,25-C44:2-[acp] + Malonyl-[acyl-carrier protein] + H+ <=> a cis,cis-delta9,27-3-oxo-C46:2-[acp] + Acyl carrier protein + CO2  (cytosol)
   Genes: G185E-6462

730. _RXN1G_334
   a cis,cis-delta5,23-C42:2-[acp] + Malonyl-[acyl-carrier protein] + H+ <=> a cis,cis-delta7,25-3-oxo-C44:2-[acp] + Acyl carrier protein + CO2  (cytosol)
   Genes: G185E-6462

731. _RXN1G_79
   a cis,cis-delta3,21-C40:2-[acp] + Malonyl-[acyl-carrier protein] + H+ <=> a cis,cis-delta5,23-3-oxo-C42:2-[acp] + Acyl carrier protein + CO2  (cytosol)
   Genes: G185E-6462

732. _RXN1G_883
   a cis,cis-delta17,29-C48:2-[acp] + Malonyl-[acyl-carrier protein] + H+ <=> a cis,cis-delta19,31-3-oxo-C50:2-[acp] + Acyl carrier protein + CO2  (cytosol)
   Genes: G185E-6462

733. _RXN1G_660
   a cis,cis-delta15,27-C46:2-[acp] + Malonyl-[acyl-carrier protein] + H+ <=> a cis,cis-delta17,29-3-oxo-C48:2-[acp] + Acyl carrier protein + CO2  (cytosol)
   Genes: G185E-6462

734. _RXN1G_424
   a cis,cis-delta13,25-C44:2-[acp] + Malonyl-[acyl-carrier protein] + H+ <=> a cis,cis-delta15,27-3-oxo-C46:2-[acp] + Acyl carrier protein + CO2  (cytosol)
   Genes: G185E-6462

735. _RXN1G_32
   a cis,cis-delta11,23-C42:2-[acp] + Malonyl-[acyl-carrier protein] + H+ <=> a cis,cis-delta13,25-3-oxo-C44:2-[acp] + Acyl carrier protein + CO2  (cytosol)
   Genes: G185E-6462

736. _RXN1G_580
   a cis,cis-delta9,21-C40:2-[acp] + Malonyl-[acyl-carrier protein] + H+ <=> a cis,cis-delta11,23-3-oxo-C42:2-[acp] + Acyl carrier protein + CO2  (cytosol)
   Genes: G185E-6462

737. _RXN1G_172
   a cis,cis-delta7,19-C38:2-[acp] + Malonyl-[acyl-carrier protein] + H+ <=> a cis,cis-delta9,21-3-oxo-C40:2-[acp] + Acyl carrier protein + CO2  (cytosol)
   Genes: G185E-6462

738. _RXN1G_89
   a cis,cis-delta5,17-C36:2-[acp] + Malonyl-[acyl-carrier protein] + H+ <=> a cis,cis-delta7,19-3-oxo-C38:2-[acp] + Acyl carrier protein + CO2  (cytosol)
   Genes: G185E-6462

739. _RXN1G_202
   a cis,cis-delta3,15-C34:2-[acp] + Malonyl-[acyl-carrier protein] + H+ <=> a cis,cis-delta5,17-3-oxo-C36:2-[acp] + Acyl carrier protein + CO2  (cytosol)
   Genes: G185E-6462

740. _RXN1G_132
   a cis-delta19-C38:1-[acp] + Malonyl-[acyl-carrier protein] + H+ <=> a cis-delta21-3-oxo-C40:1-[acp] + Acyl carrier protein + CO2  (cytosol)
   Genes: G185E-6461

741. _RXN1G_1003
   a cis-delta17-C36:1-[acp] + Malonyl-[acyl-carrier protein] + H+ <=> a cis-delta19-3-oxo-C38:1-[acp] + Acyl carrier protein + CO2  (cytosol)
   Genes: G185E-6461

742. _RXN1G_840
   a cis-delta15-C34:1-[acp] + Malonyl-[acyl-carrier protein] + H+ <=> a cis-delta17-3-oxo-C36:1-[acp] + Acyl carrier protein + CO2  (cytosol)
   Genes: G185E-6461

743. _RXN1G_324
   a cis-delta13-C32:1-[acp] + Malonyl-[acyl-carrier protein] + H+ <=> a cis-delta15-3-oxo-C34:1-[acp] + Acyl carrier protein + CO2  (cytosol)
   Genes: G185E-6461

744. _RXN1G_236
   a cis-delta11-C30:1-[acp] + Malonyl-[acyl-carrier protein] + H+ <=> a cis-delta13-3-oxo-C32:1-[acp] + Acyl carrier protein + CO2  (cytosol)
   Genes: G185E-6461

745. _RXN1G_138
   a cis-delta9-C28:1-[acp] + Malonyl-[acyl-carrier protein] + H+ <=> a cis-delta11-3-oxo-C30:1-[acp] + Acyl carrier protein + CO2  (cytosol)
   Genes: G185E-6461

746. _RXN1G_218
   a cis-delta7-C26:1-[acp] + Malonyl-[acyl-carrier protein] + H+ <=> a cis-delta9-3-oxo-C28:1-[acp] + Acyl carrier protein + CO2  (cytosol)
   Genes: G185E-6461

747. _RXN1G_306
   a cis-delta5-C24:1-[acp] + Malonyl-[acyl-carrier protein] + H+ <=> a cis-delta7-3-oxo-C26:1-[acp] + Acyl carrier protein + CO2  (cytosol)
   Genes: G185E-6461

748. _MALONYL_COA_ACP_TRANSACYL_RXN
   Malonyl-CoA + Acyl carrier protein <=> CoA + Malonyl-[acyl-carrier protein]  (cytosol)
   Genes: G-8321 or G185E-6458 or YOR221C or HS02028 or G-58735 or EG11317

749. _3_OXOACYL_ACP_SYNTH_RXN
   Saturated-Fatty-Acyl-ACPs + Malonyl-[acyl-carrier protein] + H+ => 3-oxoacyl-[acyl-carrier-protein] + CO2 + Acyl carrier protein  (cytosol)
   Genes: AT5G46290 or EG10274 or EG12606 Closed in the default model.

750. _3_OXOACYL_ACP_REDUCT_RXN
   3-oxoacyl-[acyl-carrier-protein] + NADPH + H+ <=> (3R)-3-Hydroxyacyl-[acyl-carrier protein] + NADP+  (cytosol)
   Genes: AT1G24360 or G-12256 or YKL055C or EG11318

751. _3_HYDROXYDECANOYL_ACP_DEHYDR_RXN
   (3R)-3-Hydroxyacyl-[acyl-carrier protein] <=> trans-2,3-Dehydroacyl-[acyl-carrier protein] + H2O  (cytosol)
   Genes: G66-33210 or G3O-31118 or EG11284 or EG10273

752. _ENOYL_ACP_REDUCT_NADH_RXN
   trans-2,3-Dehydroacyl-[acyl-carrier protein] + NADH + H+ <=> Saturated-Fatty-Acyl-ACPs + NAD+  (cytosol)
   Genes: G-10792 or G-15302 or G-15301 or EG11528

753. _ENOYL_ACP_REDUCT_NADPH_RXN
   NADPH + trans-2,3-Dehydroacyl-[acyl-carrier protein] + H+ <=> Saturated-Fatty-Acyl-ACPs + NADP+  (cytosol)
   Genes: BSU08650 or G3O-29006 or EG11528

754. _RXN1G_94
   a cis,cis-delta15,33-C52:2-[acp] + Malonyl-[acyl-carrier protein] + H+ => a cis,cis-delta17,35-3-oxo-C54:2-[acp] + Acyl carrier protein + CO2  (cytosol)
   Genes: G185E-6462

755. _RXN1G_184
   a cis,cis-delta17,35-3-oxo-C54:2-[acp] + NADPH + H+ <=> a cis,cis-delta 17,35-3-hydroxy-C54:2-[acyl-carrier-protein] + NADP+  (cytosol)
   Genes: G185E-5667

756. _RXN1G_220
   a cis,cis-delta 17,35-3-hydroxy-C54:2-[acyl-carrier-protein] <=> a trans-delta2-cis,cis-delta17,35-C54:3-[acp] + H2O  (cytosol)
   Genes: G185E-4779 or G185E-4778

757. _RXN1G_276
   a trans-delta2-cis,cis-delta17,35-C54:3-[acp] + NADH + H+ <=> a cis,cis-delta17,35-C54:2-[acp] + NAD+  (cytosol)
   Genes: G185E-5668

758. _RXN1G_364
   a cis-delta7-3-oxo-C26:1-[acp] + NADPH + H+ <=> a cis-delta7-3-hydroxyC26:1-[acp] + NADP+  (cytosol)
   Genes: G185E-5667

759. _RXN1G_420
   a cis-delta7-3-hydroxyC26:1-[acp] <=> a trans-delta2-cis-delta7-C26:2-[acp] + H2O  (cytosol)
   Genes: G185E-4778 or G185E-4777

760. _RXN1G_37
   a trans-delta2-cis-delta7-C26:2-[acp] + NADH + H+ <=> a cis-delta7-C26:1-[acp] + NAD+  (cytosol)
   Genes: G185E-5668

761. _RXN1G_240
   a cis-delta9-3-oxo-C28:1-[acp] + NADPH + H+ <=> a cis-delta9-3-hydroxyC28:1-[acp] + NADP+  (cytosol)
   Genes: G185E-5667

762. _RXN1G_266
   a cis-delta9-3-hydroxyC28:1-[acp] <=> a trans-delta2-cis-delta9-C28:2-[acp] + H2O  (cytosol)
   Genes: G185E-4778 or G185E-4777

763. _RXN1G_285
   a trans-delta2-cis-delta9-C28:2-[acp] + NADH + H+ <=> a cis-delta9-C28:1-[acp] + NAD+  (cytosol)
   Genes: G185E-5668

764. _RXN1G_163
   a cis-delta11-3-oxo-C30:1-[acp] + NADPH + H+ <=> a cis-delta11-3-hydroxyC30:1-[acp] + NADP+  (cytosol)
   Genes: G185E-5667